One subsystem of Lactobacillus salivarius strain KLW004 (Tjmoutinho/Lactobacillus), a genome-scale metabolic model of Ligilactobacillus salivarius: 11 reactions and 6 genes.
The model file names no subsystems; reactions are grouped by the subsystem or pathway that their identifiers have in BiGG, VMH, KEGG or MetaCyc, so a group may be only a fragment of its pathway.

1. ATP:pantothenate 4'-phosphotransferase, EC 2.7.1.33
   ATP + PAN ⇌ ADP + H+ + 4-phosphopantothenate  (cytosol)
   Genes: 1624__SBML_DOT]SBML_DOT__peg_._1828 or 1624__SBML_DOT]SBML_DOT__peg_._1828

2. (R)-4'-Phosphopantothenate:L-cysteine ligase, EC 6.3.2.5
   CTP + L-Cysteine + 4-phosphopantothenate → PPi + CMP + 2 H+ + (R)-4'-Phosphopantothenoyl-L-cysteine  (cytosol)
   Genes: 1624__SBML_DOT]SBML_DOT__peg_._1412

3. ATP:pantothenate 4'-phosphotransferase, EC 2.7.1.33
   ATP + N-Pantothenoylcysteine ⇌ ADP + H+ + (R)-4'-Phosphopantothenoyl-L-cysteine  (cytosol)
   Genes: 1624__SBML_DOT]SBML_DOT__peg_._1828

4. N-[(R)-4'-Phosphopantothenoyl]-L-cysteine carboxy-lyase, EC 4.1.1.36
   H+ + (R)-4'-Phosphopantothenoyl-L-cysteine → CO2 + Phosphopantetheine  (cytosol)
   Genes: 1624__SBML_DOT]SBML_DOT__peg_._1412 and 1624__SBML_DOT]SBML_DOT__peg_._1412

5. ATP:pantetheine-4'-phosphate adenylyltransferase, EC 2.7.7.3
   ATP + Phosphopantetheine ⇌ PPi + Dephospho-CoA  (cytosol)
   Genes: 1624__SBML_DOT]SBML_DOT__peg_._1462

6. ATP:dephospho-CoA 3'-phosphotransferase, EC 2.7.1.24
   ATP + Dephospho-CoA → ADP + CoA + H+  (cytosol)
   Genes: 1624__SBML_DOT]SBML_DOT__peg_._762

7. ATP:pantothenate 4'-phosphotransferase, EC 2.7.1.33, 2.7.1.34
   ATP + Pantetheine ⇌ ADP + H+ + Phosphopantetheine  (cytosol)
   Genes: 1624__SBML_DOT]SBML_DOT__peg_._1828

8. (R)-4'-Phosphopantothenate:L-cysteine ligase, EC 6.3.2.5, 6.3.2.51
   ATP + L-Cysteine + 4-phosphopantothenate → PPi + AMP + 2 H+ + (R)-4'-Phosphopantothenoyl-L-cysteine  (cytosol)
   Genes: 1624__SBML_DOT]SBML_DOT__peg_._1412

9. (R)-Pantoate:NADP+ 2-oxidoreductase, EC 1.1.1.169
   NADP + Pantoate ⇌ NADPH + H+ + 2-Dehydropantoate  (cytosol)
   Genes: 1624__SBML_DOT]SBML_DOT__peg_._1358 or 1624__SBML_DOT]SBML_DOT__peg_._1358

10. 5,10-Methylenetetrahydrofolate:3-methyl-2-oxobutanoate hydroxymethyltransferase, EC 2.1.2.11
   H2O + 3-Methyl-2-oxobutanoate + 5-10-Methylenetetrahydrofolate ⇌ Tetrahydrofolate + 2-Dehydropantoate  (cytosol)
   Genes: 1624__SBML_DOT]SBML_DOT__peg_._1516

11. CoA:apo-[acyl-carrier-protein] pantetheinephosphotransferase, EC 2.7.8.-, 2.7.8.7
   CoA + apo-ACP → Adenosine 3-5-bisphosphate + ACP  (cytosol)

Subsystem: Pantothenate and CoA biosynthesis